Organism: Bos taurus
Category: Metabolic

## Reactions
1. NADH + Dihydroxyacetone phosphate + Hydrogen Ion => NAD + Glycerol 3-phosphate; catalyst: Glycerol-3-phosphate dehydrogenase [NAD(+)], cytoplasmic (GPD1)
2. Anteisoheneicosanoyl-CoA + Glycerol 3-phosphate => Coenzyme A + LPA(a-21:0/0:0); catalyst: Dihydroxyacetone phosphate acyltransferase (GNPAT)
3. Transport: LPA(a-21:0/0:0) [Mitochondrial Outer Membrane] => LPA(a-21:0/0:0) [Endoplasmic Reticulum Membrane]
4. LPA(a-21:0/0:0) + Tetradecanoyl-CoA => Coenzyme A + PA(a-21:0/14:0); catalyst: 1-acyl-sn-glycerol-3-phosphate acyltransferase alpha (AGPAT1)
5. Water + PA(a-21:0/14:0) => DG(a-21:0/14:0/0:0) + Phosphate; catalyst: Lipin 1 (LPIN1)
6. DG(a-21:0/14:0/0:0) + Isopentadecanoyl-CoA => Coenzyme A + TG(a-21:0/14:0/i-15:0); catalyst: Diacylglycerol O-acyltransferase 1 (DGAT1)

## Linked pathways
Glycolysis via Dihydroxyacetone phosphate

## Proteins
Glycerol-3-phosphate dehydrogenase [NAD(+)], cytoplasmic (GPD1, Q5EA88); Dihydroxyacetone phosphate acyltransferase (GNPAT, A4IF87); Lipin 1 (LPIN1, E1BPE8); Diacylglycerol O-acyltransferase 1 (DGAT1, Q8MK44); 1-acyl-sn-glycerol-3-phosphate acyltransferase alpha (AGPAT1, Q95JH2)

## Metabolites
Anteisoheneicosanoyl-CoA; Coenzyme A; DG(a-21:0/14:0/0:0); Dihydroxyacetone phosphate; Glycerol 3-phosphate; Hydrogen Ion; Isopentadecanoyl-CoA; LPA(a-21:0/0:0); NAD; NADH; PA(a-21:0/14:0); Phosphate; TG(a-21:0/14:0/i-15:0); Tetradecanoyl-CoA; Water

## Description
A triglyceride (TG, triacylglycerol, TAG, or triacylglyceride) is an ester derived from glycerol and three fatty acids. Triglycerides are the main constituents of body fat in humans and other animals, as well as vegetable fat. They are also present in the blood to enable the bidirectional transference of adipose fat and blood glucose from the liver, and are a major component of human skin oils (Wikipedia). De novo biosynthesis of triglycerides is also known as the phosphatidic acid pathway, and it is mainly associated with the liver and adipose tissue. All membrane-localized enzymes are coloured dark green in the image. First, dihydroxyacetone phosphate (or glycerone phosphate) from glycolysis is used by the cytosolic enzyme glycerol-3-phosphate dehydrogenase [NAD(+)] to synthesize sn-glycerol 3-phosphate. Second, the mitochondrial outer membrane enzyme glycerol-3-phosphate acyltransferase esterifies an acyl-group to the sn-1 position of sn-glycerol 3-phosphate to form 1-acyl-sn-glycerol 3-phosphate (lysophosphatidic acid or LPA). The next three steps are localized to the endoplasmic reticulum membrane. The enzyme 1-acyl-sn-glycerol-3-phosphate acyltransferase converts LPA into phosphatidic acid (1,2-diacyl-sn-glycerol 3-phosphate) by esterifying an acyl-group to the sn-2 position of the glycerol backbone. Next, magnesium-dependent phosphatidate phosphatase catalyzes the conversion of phosphatidic acid into diacylglycerol. Last, the enzyme diacylglycerol O-acyltransferase synthesizes triacylglycerol from diacylglycerol and a fatty acyl-CoA.

Pathway: De Novo Triacylglycerol Biosynthesis TG(a-21:0/14:0/i-15:0) (SMP0110424, PW111467)